Arachidonic acid metabolism in Sphaerobacter thermophilus (strain DSM 20745 / S 6022)
Subsystem of Path2Models BMID000000141874, a genome-scale metabolic model of Sphaerobacter thermophilus (strain DSM 20745 / S 6022). It holds 2 reactions and 14 genes.
The model assigns no subsystems; reactions are grouped by the KEGG pathway of their KEGG reaction, so a group may be only a fragment of its pathway. Arrows are two-way because the pipeline did not curate directions.

- H(+) + an L-amino acid + leukotriene C4 ⇌ 5-L-glutamyl amino acid + leukotriene D4 in the intracellular. (5-Glutamyl)-peptide:amino-acid 5-glutamyltransferase (EC 2.3.2.2), encoded by Sthe_0666 or Sthe_0854 or Sthe_0972 or Sthe_1347 or Sthe_2606 or MetaCyc_GHJN_2661_MONOMER or MetaCyc_GHJN_3072_MONOMER or MetaCyc_GHJN_307_MONOMER or MetaCyc_GHJN_674_MONOMER or MetaCyc_GHJN_870_MONOMER or MetaCyc_GHJN_992_MONOMER or MetaCyc_GHJN_1382_MONOMER.
- H2O + leukotriene D4 ⇌ leukotriene E4(1-) + glycine in the intracellular. R05055 (EC 2.3.2.-, 2.3.2.2, 3.4.13.19, 3.4.14.6), encoded by MetaCyc_GHJN_2743_MONOMER or MetaCyc_GHJN_455_MONOMER.